Porphyrin and chlorophyll metabolism in Clostridiales bacterium UBA4224
Subsystem of 1950876.0 (lanl/friendlyNets), a genome-scale metabolic model of Clostridiales bacterium UBA4224. It holds 32 reactions and 25 genes.
The model file names no subsystems; reactions are grouped by the subsystem or pathway that their identifiers have in BiGG, VMH, KEGG or MetaCyc, so a group may be only a fragment of its pathway.

reaction | equation | compartment | EC | gene rule | PMID
rxn02775_c0: S-Adenosyl-L-methionine:precorrin-4 C20-methyltransferase | Precorrin 2 + S-Adenosyl-L-methionine <-> Precorrin 3A + S-Adenosyl-homocysteine + H+ | cytosol | 2.1.1.130 | MCX7951642.1 | -
rxn04048_c0: cobalt-precorrin-4 methyltransferase | S-Adenosyl-L-methionine + Cobalt-precorrin 4 <-> S-Adenosyl-homocysteine + Cobalt-precorrin 5 + H+ | cytosol | 2.1.1.133 | MCX7951643.1 | -
rxn07587_c0: S-adenosyl-L-methionine:cobalt-precorrin-5B (C1)-methyltransferase | S-Adenosyl-L-methionine + Cobalt-precorrin 5B <-> Cobalt-precorrin 6 + S-Adenosyl-homocysteine + H+ | cytosol | 2.1.1.195 | MCX7951639.1 | -
rxn04047_c0: precorrin-3B C17-methyltransferase | Cobalt-precorrin 3 + S-Adenosyl-L-methionine <-> S-Adenosyl-homocysteine + Cobalt-precorrin 4 | cytosol | 2.1.1.131 | MCX7951645.1 | -
rxn07586_c0: cobalt-precorrin 5A acylhydrolase | H2O + Cobalt-precorrin 5 <-> Cobalt-precorrin 5B + Acetaldehyde | cytosol | 3.7.1.12 | MCX7951644.1 | -
rxn03535_c0: ATP:cob(I)yrinic acid-a,c-diamide Cobeta-adenosyltransferase | Cob(I)yrinate diamide + ATP + H+ -> Triphosphate + Adenosyl cobyrinate diamide | cytosol | 2.5.1.17 | MCX7952003.1 | -
rxn03540_c0: adenosylcobyric acid synthase (glutamine-hydrolysing) | 4 H2O + 4 ATP + 4 L-Glutamine + Adenosyl cobyrinate diamide -> 4 ADP + 4 Phosphate + 4 L-Glutamate + 4 H+ + Adenosylcobyric acid | cytosol | 6.3.5.10 | MCX7951632.1 | -
rxn06937_c0: L-Glutamate:tRNA(Glu) ligase (AMP-forming) | tRNA-Glu + ATP + L-Glutamate -> L-Glutamyl-tRNA-Glu + PPi + AMP + H+ | cytosol | 6.1.1.17, 6.1.1.24 | MCX7951531.1 or MCX7951531.1 | -
rxn06591_c0: L-glutamate-semialdehyde: NADP+ oxidoreductase(L-glutamyl-tRNA(Glu)-forming) | NADPH + H+ + L-Glutamyl-tRNA-Glu <-> NADP + L-Glutamate1-semialdehyde + tRNA-Glu | cytosol | 1.2.1.70 | MCX7951647.1 | -
rxn01629_c0: (S)-4-Amino-5-oxopentanoate 4,5-aminomutase | 5-Aminolevulinate <-> L-Glutamate1-semialdehyde | cytosol | 5.4.3.8 | MCX7951652.1 | -
rxn04384_c0: adenosylcobyric acid:(R)-1-aminopropan-2-yl phosphate ligase | (R)-1-Aminopropan-2-yl phosphate + Adenosylcobyric acid + ATP -> Adenosyl cobinamide phosphate + ADP + Phosphate + H+ | cytosol | 6.3.1.10 | MCX7951633.1 | -
rxn03537_c0: Adenosyl cobinamide phosphate guanyltransferase | GTP + Adenosyl cobinamide phosphate -> Adenosylcobinamide-GDP + PPi + H+ | cytosol | 2.7.7.62 | MCX7951626.1 | -
rxn03538_c0: Adenosylcobalamin 5'-phosphate synthase | alpha-Ribazole + Adenosylcobinamide-GDP <-> Calomide + H+ + GMP | cytosol | 2.7.8.26 | MCX7951627.1 | -
rxn05054_c0: adenosylcobyric acid:(R)-1-aminopropan-2-ol ligase (ADP-forming) | 1-Aminopropan-2-ol + ATP + Adenosylcobyric acid -> ADP + Phosphate + H+ + Adenosyl cobinamide | cytosol | 6.3.1.10 | MCX7951633.1 | -
rxn03536_c0: Adenosyl cobinamide kinase | Adenosyl cobinamide + ATP -> ADP + H+ + Adenosyl cobinamide phosphate | cytosol | 2.7.1.156 | MCX7951626.1 | -
rxn04413_c0: rxn04413 | GTP + Adenosyl cobinamide -> GDP + H+ + Adenosyl cobinamide phosphate | cytosol | 2.7.1.156 | MCX7951626.1 | -
rxn00029_c0: 5-aminolevulinate hydro-lyase (adding 5-aminolevulinate and cyclizing; porphobilinogen-forming) | 2 5-Aminolevulinate -> 2 H2O + H+ + Porphobilinogen | cytosol | 4.2.1.24 | MCX7951651.1 | -
rxn00060_c0: porphobilinogen:(4-[2-carboxyethyl]-3-[carboxymethyl]pyrrol-2-yl)methyltransferase (hydrolysing) | 4 Porphobilinogen + H2O -> Hydroxymethylbilane + 4 NH3 | cytosol | 2.5.1.61, 4.3.1.8 | MCX7951649.1 | -
rxn02264_c0: Hydroxymethylbilane hydro-lyase(cyclizing) | Hydroxymethylbilane <-> UroporphyrinogenIII + H2O | cytosol | 4.2.1.75 | MCX7951650.1 | -
rxn04052_c0: precorrin-8X methylmutase | Cobalt-precorrin 8 + 2 H+ <-> Cobyrinate | cytosol | 5.4.1.2, 5.4.99.60 | MCX7951638.1 | -
rxn06979_c0: cobyrinate:L-glutamine amido-ligase (ADP-forming) | 2 H2O + 2 ATP + 2 L-Glutamine + Cobyrinate -> Cob(II)yrinate diamide + 2 ADP + 2 Phosphate + 2 L-Glutamate + 2 H+ | cytosol | 6.3.5.11 | MCX7951636.1 | -
rxn03491_c0: S-Adenosyl-L-methionine:1-precorrin-6Y C5,15-methyltransferase (C-12-decarboxylating) | Precorrin 6B + 2 S-Adenosyl-L-methionine -> Precorrin 8 + CO2 + 2 S-Adenosyl-homocysteine + 2 H+ | cytosol | 2.1.1.132 | MCX7951641.1 | -
rxn05029_c0: ATP:cobinamide Cobeta-adenosyltransferase | Cobinamide + ATP + H+ -> Triphosphate + Adenosyl cobinamide | cytosol | 2.5.1.17 | MCX7952003.1 | -
rxn01084_c0: ATP:cob(I)alamin Co-beta-adenosyltransferase | Cbl + ATP -> Calomide + Triphosphate | cytosol | 2.5.1.17 | MCX7952003.1 | -
rxn04386_c0: ATP:L-threonine O-phosphotransferase | ATP + L-Threonine -> ADP + H+ + L-Threonine phosphate | cytosol | 2.7.1.-, 2.7.1.177 | MCX7951635.1 | -
rxn04385_c0: L-threonine-O-3-phosphate carboxy-lyase | L-Threonine phosphate + H+ -> CO2 + (R)-1-Aminopropan-2-yl phosphate | cytosol | 4.1.1.81 | MCX7951634.1 | -
rxn02897_c0: Nicotinate-nucleotide:dimethylbenzimidazole phospho-D-ribosyltransferase | Dimethylbenzimidazole + Nicotinate ribonucleotide <-> H+ + Niacin + alpha-Ribazole 5'-phosphate | cytosol | 2.4.2.21 | MCX7951625.1 | -
rxn03150_c0: alpha-ribazole 5-phosphate phosphatase | alpha-Ribazole 5'-phosphate + H2O -> alpha-Ribazole + Phosphate | cytosol | 3.1.3.73 | MCX7951628.1 | -
rxn03492_c0: precorrin-6Y:NADP+ oxidoreductase | NADP + Precorrin 6B <-> Precorrin 6A + NADPH + H+ | cytosol | 1.3.1.54 | MCX7951646.1 | -
rxn02774_c0: S-Adenosyl-L-methionine:uroporphyrin-III C-methyltransferase | NAD + Precorrin 2 -> NADH + 2 H+ + Sirohydrochlorin | cytosol | 1.3.1.76 | - | -
rxn04045_c0: sirohydrochlorin cobalt-lyase | Co2+ + Sirohydrochlorin <-> Cobalt-precorrin 2 + 2 H+ | cytosol | 4.99.1.3 | MCX7951637.1 | -
rxn02056_c0: S-Adenosyl-L-methionine:uroporphyrin-III C-methyltransferase | Sirohydrochlorin + Fe2+ -> 2 H+ + Siroheme | cytosol | 4.99.1.4 | - | -

Genes: MCX7951643.1, MCX7951633.1, MCX7951642.1, MCX7951649.1, MCX7951650.1, MCX7952003.1, MCX7951531.1, MCX7951651.1, MCX7951634.1, MCX7951626.1, MCX7951652.1, MCX7951632.1, MCX7951638.1, MCX7951644.1, MCX7951641.1, MCX7951637.1, MCX7951639.1, MCX7951628.1, MCX7951627.1, MCX7951636.1, MCX7951635.1, MCX7951625.1, MCX7951645.1, MCX7951646.1, MCX7951647.1